One subsystem of UTI89 (PaulineGHG/aucomana), a genome-scale metabolic model of an organism or community that the file does not name: 4 reactions and 5 genes.

1. ATP:4-amino-5-hydroxymethyl-2-methylpyrimidine 5-phosphotransferase
   ATP + 4-amino-2-methyl-5-pyrimidinemethanol → H+ + ADP + 4-amino-2-methyl-5-(phosphooxymethyl)pyrimidine  (cytosol)
   Genes: (UTI89_C2752) or (UTI89_C2377)

2. phosphomethylpyrimidine kinase
   4-amino-2-methyl-5-(phosphooxymethyl)pyrimidine + ATP → 4-amino-2-methyl-5-(diphosphooxymethyl)pyrimidine + ADP  (cytosol)
   Genes: UTI89_C2377

3. thiamine-phosphate pyrophosphorylase
   4-methyl-5-(2-phosphooxyethyl)thiazole + 4-amino-2-methyl-5-(diphosphooxymethyl)pyrimidine + H+ → thiamine phosphate + diphosphate  (cytosol)
   Genes: UTI89_C3826

4. hydroxyethylthiazole kinase
   ATP + 5-(2-hydroxyethyl)-4-methylthiazole → H+ + ADP + 4-methyl-5-(2-phosphooxyethyl)thiazole  (cytosol)
   Genes: (UTI89_C2378) or (UTI89_C0447)

Subsystem: thiamine formation from pyrithiamine and oxythiamine (yeast)